A KEGG organism pathway
Organism: Acanthamoeba castellanii (Eukaryotes > Protists > Amoebozoa > Acanthamoeba)
Derived from the reference map by orthology, which does not show that the pathway is active here.

[Reaction sequence 1]
Step 1: IMP => Xanthosine 5'-phosphate. IMP + NAD+ + H2O <=> Xanthosine 5'-phosphate + NADH + H+ (R01130, EC 1.1.1.205). Catalysed by IMP dehydrogenase: ACA1_316550.
Step 2: Xanthosine 5'-phosphate => GMP. ATP + Xanthosine 5'-phosphate + Ammonia <=> AMP + Diphosphate + GMP (R01230, EC 6.3.5.2). Catalysed by GMP synthase (glutamine-hydrolysing): ACA1_164700. Alternatively: ATP + Xanthosine 5'-phosphate + L-Glutamine + H2O <=> AMP + Diphosphate + GMP + L-Glutamate (R01231, EC 6.3.5.2). Catalysed by GMP synthase (glutamine-hydrolysing): ACA1_164700.
Step 3: GMP <=> GDP. ATP + GMP <=> ADP + GDP (R00332, EC 2.7.4.8). Catalysed by guanylate kinase: ACA1_396920.
Step 4: GDP <=> GTP. ATP + GDP <=> ADP + GTP (R00330, EC 2.7.4.6). Catalysed by nucleoside-diphosphate kinase: ACA1_218640.

[Reaction sequence 2]
Step 1: UMP <=> UDP. ATP + UMP <=> ADP + UDP (R00158, EC 2.7.4.14). Catalysed by UMP-CMP kinase: ACA1_061880.
Step 2: UDP <=> UTP. ATP + UDP <=> ADP + UTP (R00156, EC 2.7.4.6). Catalysed by nucleoside-diphosphate kinase: ACA1_218640.
Step 3: UTP => CTP. ATP + UTP + Ammonia <=> ADP + Orthophosphate + CTP (R00571, EC 6.3.4.2). Catalysed by CTP synthase: ACA1_069310. Alternatively: ATP + UTP + L-Glutamine + H2O <=> ADP + Orthophosphate + CTP + L-Glutamate (R00573, EC 6.3.4.2). Catalysed by CTP synthase: ACA1_069310.
Step 4: CTP <=> CDP. ATP + CDP <=> ADP + CTP (R00570, EC 2.7.4.6). Catalysed by nucleoside-diphosphate kinase: ACA1_218640.

[Reaction sequence 3]
Step 1: IMP => N6-(1,2-Dicarboxyethyl)-AMP. GTP + IMP + L-Aspartate <=> GDP + Orthophosphate + N6-(1,2-Dicarboxyethyl)-AMP (R01135, EC 6.3.4.4). Catalysed by adenylosuccinate synthase: ACA1_175380, ACA1_182320.
Step 2: N6-(1,2-Dicarboxyethyl)-AMP => AMP. N6-(1,2-Dicarboxyethyl)-AMP <=> Fumarate + AMP (R01083, EC 4.3.2.2). Catalysed by adenylosuccinate lyase: ACA1_182310, ACA1_270250.
Step 3: AMP <=> ADP. ATP + AMP <=> 2 ADP (R00127, EC 2.7.4.3). Catalysed by adenylate kinase: ACA1_071780, ACA1_266220, ACA1_391490; adenylate kinase: ACA1_277420.
Step 4: ADP <=> ATP. ATP + NDP <=> ADP + Nucleoside triphosphate (R00331, EC 2.7.4.6). Catalysed by nucleoside-diphosphate kinase: ACA1_218640.

[Reaction sequence 4]
Step 1: ADP => dADP. dADP + Thioredoxin disulfide + H2O <=> Thioredoxin + ADP (R02017, EC 1.17.4.1). Catalysed by ribonucleoside-diphosphate reductase subunit M1: ACA1_119180.
Step 2: dADP <=> dATP. ATP + dADP <=> ADP + dATP (R01137, EC 2.7.4.6). Catalysed by nucleoside-diphosphate kinase: ACA1_218640.
Step 3: New starting compound: GDP => dGDP. dGDP + Thioredoxin disulfide + H2O <=> GDP + Thioredoxin (R02019, EC 1.17.4.1). Catalysed by ribonucleoside-diphosphate reductase subunit M1: ACA1_119180.
Step 4: dGDP <=> dGTP. ATP + dGDP <=> ADP + dGTP (R01857, EC 2.7.4.6). Catalysed by nucleoside-diphosphate kinase: ACA1_218640.
Step 5: New starting compound: CDP => dCDP. dCDP + Thioredoxin disulfide + H2O <=> Thioredoxin + CDP (R02024, EC 1.17.4.1). Catalysed by ribonucleoside-diphosphate reductase subunit M1: ACA1_119180.
Step 6: dCDP <=> dCTP. ATP + dCDP <=> ADP + dCTP (R02326, EC 2.7.4.6). Catalysed by nucleoside-diphosphate kinase: ACA1_218640.
Step 7: New starting compound: UDP <=> dUDP. dUDP + Thioredoxin disulfide + H2O <=> Thioredoxin + UDP (R02018, EC 1.17.4.1). Catalysed by ribonucleoside-diphosphate reductase subunit M1: ACA1_119180.
Step 8: dUDP <=> dUTP. ATP + dUDP <=> ADP + dUTP (R02331, EC 2.7.4.6). Catalysed by nucleoside-diphosphate kinase: ACA1_218640.

[Reaction sequence 5 (genes listed for only part of it)]
Step 1: AMP => IMP. AMP + H2O <=> IMP + Ammonia (R00181, EC 3.5.4.6). Catalysed by AMP deaminase: ACA1_248360.
Step 2: IMP => Inosine. IMP + H2O <=> Inosine + Orthophosphate (R01126, EC 3.1.3.5). Catalysed by 5'-nucleotidase: ACA1_033640, ACA1_226180.
Step 3: From the substrate of step 1: AMP => Adenosine. AMP + H2O <=> Adenosine + Orthophosphate (R00183, EC 3.1.3.5). Catalysed by 5'-nucleotidase: ACA1_033640, ACA1_226180.
Step 4: Adenosine => Inosine. Adenosine + H2O <=> Inosine + Ammonia (R01560, EC 3.5.4.4). Catalysed by adenosine deaminase: ACA1_129390, ACA1_129550.
Step 5: Inosine <=> Hypoxanthine. Reaction R01863. No gene is listed for this step.
Step 6: Hypoxanthine => Xanthine. Hypoxanthine + NAD+ + H2O <=> Xanthine + NADH + H+ (R01768, EC 1.17.1.4). Catalysed by xanthine dehydrogenase/oxidase: ACA1_045720, ACA1_052830, ACA1_275400. Alternatively: Hypoxanthine + Oxygen + H2O <=> Xanthine + Hydrogen peroxide (R01769, EC 1.17.3.2). Catalysed by xanthine dehydrogenase/oxidase: ACA1_045720, ACA1_052830, ACA1_275400.
Step 7: Xanthine => Urate. Xanthine + NAD+ + H2O <=> Urate + NADH + H+ (R02103, EC 1.17.1.4). Catalysed by xanthine dehydrogenase/oxidase: ACA1_045720, ACA1_052830, ACA1_275400. Alternatively: Xanthine + H2O + Oxygen <=> Urate + Hydrogen peroxide (R02107, EC 1.17.3.2). Catalysed by xanthine dehydrogenase/oxidase: ACA1_045720, ACA1_052830, ACA1_275400.

[Reaction sequence 6 (genes listed for only part of it)]
Step 1: UDP <=> dUDP. Reaction R02018 (ACA1_119180), as in step 7 of reaction sequence 4.
Step 2: dUDP <=> dUTP. Reaction R02331 (ACA1_218640), as in step 8 of reaction sequence 4.
Step 3: dUTP => dUMP. dUTP + H2O <=> dUMP + Diphosphate (R02100, EC 3.6.1.23). Catalysed by dUTP diphosphatase: ACA1_105900, ACA1_359770, ACA1_371250, ACA1_386510.
Step 4: dUMP => dTMP. dUMP + 5,10-Methylenetetrahydrofolate <=> Dihydrofolate + dTMP (R02101, EC 2.1.1.45). Catalysed by dihydrofolate reductase / thymidylate synthase: ACA1_199730.
Step 5: dTMP => dTDP. Reaction R02094. No gene is listed for this step.
Step 6: dTDP <=> dTTP. ATP + dTDP <=> ADP + dTTP (R02093, EC 2.7.4.6). Catalysed by nucleoside-diphosphate kinase: ACA1_218640.

[Reaction sequence 7 (genes listed for only part of it)]
Step 1: GMP => Guanosine. GMP + H2O <=> Guanosine + Orthophosphate (R01227, EC 3.1.3.5). Catalysed by 5'-nucleotidase: ACA1_033640, ACA1_226180.
Step 2: Guanosine <=> Guanine. Reaction R02147. No gene is listed for this step.
Step 3: Guanine => Xanthine. Guanine + H2O <=> Xanthine + Ammonia (R01676, EC 3.5.4.3). Catalysed by guanine deaminase: ACA1_174730, ACA1_174740.
Step 4: Xanthine => Urate. Reaction R02103 (ACA1_045720, ACA1_052830, ACA1_275400), as in step 7 of reaction sequence 5. Alternatively: Reaction R02107 (ACA1_045720, ACA1_052830, ACA1_275400), as in step 7 of reaction sequence 5.

[Further reactions]
Adenine <=> AMP. AMP + Diphosphate <=> Adenine + 5-Phospho-alpha-D-ribose 1-diphosphate (R00190, EC 2.4.2.7). Catalysed by adenine phosphoribosyltransferase: ACA1_360160.
Adenine => Hypoxanthine. Adenine + H2O <=> Hypoxanthine + Ammonia (R01244, EC 3.5.4.2). Catalysed by adenine deaminase: ACA1_145780.
GDP => GMP. GDP + H2O <=> GMP + Orthophosphate (R00328, EC 3.6.1.6). Catalysed by soluble calcium-activated nucleotidase 1: ACA1_277780, ACA1_330420, ACA1_330550.
dGMP => Deoxyguanosine. dGMP + H2O <=> Deoxyguanosine + Orthophosphate (R01968, EC 3.1.3.5, 3.1.3.89). Catalysed by 5'-nucleotidase: ACA1_033640, ACA1_226180; 5'-deoxynucleotidase: ACA1_070910.
dGMP <=> dGDP. ATP + dGMP <=> ADP + dGDP (R02090, EC 2.7.4.8). Catalysed by guanylate kinase: ACA1_396920.
Uracil => UMP. UMP + Diphosphate <=> Uracil + 5-Phospho-alpha-D-ribose 1-diphosphate (R00966, EC 2.4.2.9). Catalysed by uracil phosphoribosyltransferase: ACA1_078200, ACA1_078500, ACA1_148460.
UMP => Uridine. UMP + H2O <=> Uridine + Orthophosphate (R00963, EC 3.1.3.5). Catalysed by 5'-nucleotidase: ACA1_033640, ACA1_226180.
Uridine => UMP. ATP + Uridine <=> ADP + UMP (R00964, EC 2.7.1.48). Catalysed by uridine kinase: ACA1_078040, ACA1_171500, ACA1_216370, ACA1_226690.
Uridine => UMP. GTP + Uridine <=> GDP + UMP (R00968, EC 2.7.1.48). Catalysed by uridine kinase: ACA1_078040, ACA1_171500, ACA1_216370, ACA1_226690.
Uridine <=> Uracil. Uridine + Orthophosphate <=> Uracil + alpha-D-Ribose 1-phosphate (R01876, EC 2.4.2.3). Catalysed by uridine phosphorylase: ACA1_183130.
CMP => Cytidine. CMP + H2O <=> Cytidine + Orthophosphate (R00511, EC 3.1.3.5). Catalysed by 5'-nucleotidase: ACA1_033640, ACA1_226180.
Cytidine => CMP. ATP + Cytidine <=> ADP + CMP (R00513, EC 2.7.1.48). Catalysed by uridine kinase: ACA1_078040, ACA1_171500, ACA1_216370, ACA1_226690.
CMP <=> CDP. ATP + CMP <=> ADP + CDP (R00512, EC 2.7.4.14). Catalysed by UMP-CMP kinase: ACA1_061880.
Cytidine => CMP. GTP + Cytidine <=> GDP + CMP (R00517, EC 2.7.1.48). Catalysed by uridine kinase: ACA1_078040, ACA1_171500, ACA1_216370, ACA1_226690.
Cytidine => Uridine. Cytidine + H2O <=> Uridine + Ammonia (R01878, EC 3.5.4.5). Catalysed by cytidine deaminase: ACA1_239550.
dCMP => dUMP. dCMP + H2O <=> dUMP + Ammonia (R01663, EC 3.5.4.12). Catalysed by dCMP deaminase: ACA1_134110.
dUMP => Deoxyuridine. dUMP + H2O <=> Deoxyuridine + Orthophosphate (R02102, EC 3.1.3.5, 3.1.3.89). Catalysed by 5'-nucleotidase: ACA1_033640, ACA1_226180; 5'-deoxynucleotidase: ACA1_070910.
Deoxyuridine => dUMP. ATP + Deoxyuridine <=> ADP + dUMP (R02099, EC 2.7.1.21). Catalysed by thymidine kinase: ACA1_116430.
dCMP => Deoxycytidine. dCMP + H2O <=> Deoxycytidine + Orthophosphate (R01664, EC 3.1.3.5, 3.1.3.89). Catalysed by 5'-nucleotidase: ACA1_033640, ACA1_226180; 5'-deoxynucleotidase: ACA1_070910.
Deoxycytidine => dCMP. ATP + Deoxycytidine <=> ADP + dCMP (R01666, EC 2.7.1.74). Catalysed by deoxyadenosine/deoxycytidine kinase: ACA1_183140.
dCMP <=> dCDP. ATP + dCMP <=> ADP + dCDP (R01665, EC 2.7.4.14). Catalysed by UMP-CMP kinase: ACA1_061880.
Deoxycytidine => Deoxyuridine. Deoxycytidine + H2O <=> Deoxyuridine + Ammonia (R02485, EC 3.5.4.5). Catalysed by cytidine deaminase: ACA1_239550.
dTMP => Thymidine. dTMP + H2O <=> Thymidine + Orthophosphate (R01569, EC 3.1.3.5, 3.1.3.89). Catalysed by 5'-nucleotidase: ACA1_033640, ACA1_226180; 5'-deoxynucleotidase: ACA1_070910.
Thymidine => dTMP. ATP + Thymidine <=> ADP + dTMP (R01567, EC 2.7.1.21). Catalysed by thymidine kinase: ACA1_116430.
Adenosine <=> AMP. ATP + Adenosine <=> ADP + AMP (R00185, EC 2.7.1.20). Catalysed by adenosine kinase: ACA1_351150, ACA1_394610.
Xanthosine 5'-phosphate => Xanthosine. Xanthosine 5'-phosphate + H2O <=> Xanthosine + Orthophosphate (R02719, EC 3.1.3.5). Catalysed by 5'-nucleotidase: ACA1_033640, ACA1_226180.
ATP => ADP. ATP + H2O <=> ADP + Orthophosphate (R00086, EC 3.6.1.15). Catalysed by nucleoside-triphosphatase: ACA1_129220.
ATP => dATP. dATP + Thioredoxin disulfide + H2O <=> ATP + Thioredoxin (R02014, EC 1.17.4.2). Catalysed by ribonucleoside-triphosphate reductase (thioredoxin): ACA1_356770.
GTP => dGTP. dGTP + Thioredoxin disulfide + H2O <=> GTP + Thioredoxin (R02020, EC 1.17.4.2). Catalysed by ribonucleoside-triphosphate reductase (thioredoxin): ACA1_356770.
UTP => dUTP. dUTP + Thioredoxin disulfide + H2O <=> UTP + Thioredoxin (R02023, EC 1.17.4.2). Catalysed by ribonucleoside-triphosphate reductase (thioredoxin): ACA1_356770.
CTP => dCTP. dCTP + Thioredoxin disulfide + H2O <=> CTP + Thioredoxin (R02022, EC 1.17.4.2). Catalysed by ribonucleoside-triphosphate reductase (thioredoxin): ACA1_356770.
XTP => Xanthosine 5'-phosphate. XTP + H2O <=> Xanthosine 5'-phosphate + Diphosphate (R02720, EC 3.6.1.66). Catalysed by XTP/dITP diphosphohydrolase: ACA1_204490.
dIDP <=> dITP. ATP + dIDP <=> ADP + dITP (R03530, EC 2.7.4.6). Catalysed by nucleoside-diphosphate kinase: ACA1_218640.
dITP => 2'-Deoxyinosine 5'-phosphate. dITP + H2O <=> 2'-Deoxyinosine 5'-phosphate + Diphosphate (R03531, EC 3.6.1.66). Catalysed by XTP/dITP diphosphohydrolase: ACA1_204490.
2'-Deoxyinosine 5'-phosphate => Deoxyinosine. 2'-Deoxyinosine 5'-phosphate + H2O <=> Deoxyinosine + Orthophosphate (R12958, EC 3.1.3.5, 3.1.3.89). Catalysed by 5'-nucleotidase: ACA1_033640, ACA1_226180; 5'-deoxynucleotidase: ACA1_070910.
IDP <=> ITP. ATP + IDP <=> ADP + ITP (R00722, EC 2.7.4.6). Catalysed by nucleoside-diphosphate kinase: ACA1_218640.
IDP => IMP. IDP + H2O <=> IMP + Orthophosphate (R00961, EC 3.6.1.6). Catalysed by soluble calcium-activated nucleotidase 1: ACA1_277780, ACA1_330420, ACA1_330550.
dAMP <=> dADP. ATP + dAMP <=> ADP + dADP (R01547, EC 2.7.4.3). Catalysed by adenylate kinase: ACA1_071780, ACA1_266220, ACA1_391490; adenylate kinase: ACA1_277420.
dAMP => Deoxyadenosine. dAMP + H2O <=> Deoxyadenosine + Orthophosphate (R02088, EC 3.1.3.5, 3.1.3.89). Catalysed by 5'-nucleotidase: ACA1_033640, ACA1_226180; 5'-deoxynucleotidase: ACA1_070910.
Deoxyadenosine => dAMP. ATP + Deoxyadenosine <=> ADP + dAMP (R02089, EC 2.7.1.76). Catalysed by deoxyadenosine/deoxycytidine kinase: ACA1_183140.
Deoxyadenosine => Deoxyinosine. Deoxyadenosine + H2O <=> Deoxyinosine + Ammonia (R02556, EC 3.5.4.4). Catalysed by adenosine deaminase: ACA1_129390, ACA1_129550.

This pathway is Nucleotide metabolism - Acanthamoeba castellanii.
KEGG pathway acan01232
Class: Pathway map

[Modules complete in this genome]
Adenine ribonucleotide biosynthesis, IMP => ADP,ATP (M00049)
Guanine ribonucleotide biosynthesis, IMP => GDP,GTP (M00050)
Pyrimidine ribonucleotide biosynthesis, UMP => UDP/UTP,CDP/CTP (M00052)
